Flavonoid, isoflavonoid, and polyphenol metabolism in Klebsiella pneumoniae subsp pneumoniae KPNIH12
Subsystem of AGORA2 Klebsiella pneumoniae subsp pneumoniae KPNIH12, a genome-scale metabolic model of Klebsiella pneumoniae subsp pneumoniae KPNIH12, version 2.01. It holds 24 reactions and 24 genes.
Reactions are grouped by the subsystem they have in other AGORA2 strains.

1. S-Adenosyl-L-methionine:cytochrome-c-L-lysine N6-methyltransferase
   Protein N6,N6-dimethyl-L-lysine + S-Adenosyl-L-methionine <-> Protein N6,N6,N6-trimethyl-L-lysine + S-Adenosyl-L-homocysteine  (cytoplasm)
   Genes: KPNIH12_RS15380

2. S-Adenosyl-L-methionine:calmodulin-L-lysine N6-methyltransferase
   S-Adenosyl-L-methionine + Calmodulin L-lysine <-> S-Adenosyl-L-homocysteine + Calmodulin N6-methyl-L-lysine + H+  (cytoplasm)
   Genes: KPNIH12_RS15380

3. S-adenosyl-L-methionine:16-methoxy-2,3-dihydro-3-hydroxytabersonine N-methyltransferase
   16-Methoxy-2,3-dihydro-3-hydroxytabersonine + S-Adenosyl-L-methionine <-> S-Adenosyl-L-homocysteine + Deacetoxyvindoline + H+  (cytoplasm)
   Genes: WP_002888841.1 or KPNIH12_RS08840

4. S-Adenosyl-L-methionine:5,7,4-trihydroxyflavone 4-O-methyltransferase
   S-Adenosyl-L-methionine + Apigenin <-> Acacetin + S-Adenosyl-L-homocysteine + H+  (cytoplasm)
   Genes: WP_002907788.1 or KPNIH12_RS21625

5. 2,7-dihydroxy-4-methoxyisoflavanone hydro-lyase
   2,7-Dihydroxy-4-methoxyisoflavanone <-> Formononetin + H2O  (cytoplasm)
   Genes: WP_002894164.1

6. hydroxycinnamoyl-CoA:anthocyanidin 3,5-diglucoside 5-O-glucoside-6-O-hydroxycinnamoyltransferase
   Caffeoyl-CoA + Pelargonidin 3,5-di-beta-D-glucoside <-> CoA + H+ + Pelargonidin 3-glucoside 5-caffeoylglucoside  (cytoplasm)
   Genes: KPNIH12_RS11225

7. hydroxycinnamoyl-CoA:anthocyanidin 3,5-diglucoside 5-O-glucoside-6-O-hydroxycinnamoyltransferase
   Caffeoyl-CoA + Delphinidin 3,5-diglucoside <-> CoA + Delphinidin 3-glucoside 5-caffoyl-glucoside + H+  (cytoplasm)
   Genes: KPNIH12_RS11225

8. hydroxycinnamoyl-CoA:anthocyanidin 3,5-diglucoside 5-O-glucoside-6-O-hydroxycinnamoyltransferase
   4-coumaroyl-CoA(4-) + Pelargonidin 3,5-di-beta-D-glucoside <-> Pelargonidin 3-O-beta-D-glucoside 5-O-(6-coumaroyl-beta-D-glucoside) + CoA  (cytoplasm)
   Genes: KPNIH12_RS11225

9. hydroxycinnamoyl-CoA:anthocyanidin 3,5-diglucoside 5-O-glucoside-6-O-hydroxycinnamoyltransferase
   4-coumaroyl-CoA(4-) + Delphinidin 3,5-diglucoside <-> Delphinidin 3-O-beta-D-glucoside 5-O-(6-coumaroyl-beta-D-glucoside) + CoA  (cytoplasm)
   Genes: KPNIH12_RS11225

10. hydroxycinnamoyl-CoA:anthocyanidin 3,5-diglucoside 5-O-glucoside-6-O-hydroxycinnamoyltransferase
   Caffeoyl-CoA + Cyanin <-> Cyanidin 3-glucoside 5-caffeoylglucoside + CoA + H+  (cytoplasm)
   Genes: KPNIH12_RS11225

11. hydroxycinnamoyl-CoA:anthocyanidin 3,5-diglucoside 5-O-glucoside-6-O-hydroxycinnamoyltransferase
   4-coumaroyl-CoA(4-) + Cyanin <-> Cyanidin 3-O-beta-D-glucoside 5-O-(6-coumaroyl-beta-D-glucoside) + CoA  (cytoplasm)
   Genes: KPNIH12_RS11225

12. 2-hydroxy-2,3-dihydrogenistein hydro-lyase (genistein-forming)
   2-Hydroxy-2,3-dihydrogenistein <-> Genistein + H2O  (cytoplasm)
   Genes: WP_002894164.1

13. Malonyl-CoA:anthranilate N-malonyltransferase
   anthranilate + Malonyl-CoA <-> CoA + N-Malonylanthranilate  (cytoplasm)
   Genes: KPNIH12_RS08645 or WP_002889295.1

14. 4-Methylcatechol:oxygen 1,2-oxidoreductase(decyclizing)
   4-Methylcatechol + O2 <-> 3-Methyl-cis,cis-muconate + 2 H+  (cytoplasm)
   Genes: KPNIH12_RS20990 or WP_002906469.1

15. (R)-mandelate:NAD+ 2-oxidoreductase
   NAD+ + (R)-Mandelate <-> Benzoylformate + H+ + NADH  (cytoplasm)
   Genes: WP_002905425.1 or KPNIH12_RS09705 or KPNIH12_RS12455 or WP_002920570.1 or WP_002913227.1

16. quercetin:oxygen 2,3-oxidoreductase (decyclizing)
   O2 + Quercetin <-> 2-Protocatechoylphloroglucinolcarboxylate + carbon monoxide  (cytoplasm)
   Genes: WP_002898931.1 or WP_002920779.1

17. (R)-(+)-Citronellal:NAD+ Oxidoreductase
   H2O + NAD+ + (R)-(+)-Citronellal <-> Citronellate + 2 H+ + NADH  (cytoplasm)
   Genes: WP_002920570.1 or WP_002913227.1 or KPNIH12_RS12455 or KPNIH12_RS09705 or WP_002905425.1

18. (S)-(-)-Citronellal:NAD+ Oxidoreductase
   H2O + NAD+ + (S)-3,7-Dimethyloct-6-enal <-> Citronellate + 2 H+ + NADH  (cytoplasm)
   Genes: WP_002905425.1 or KPNIH12_RS09705 or KPNIH12_RS12455 or WP_002920570.1 or WP_002913227.1

19. UDPglucose:trans-cinnamate beta-D-glucosyltransferase
   trans-Cinnamate + UDPglucose <-> trans-Cinnamoyl beta-D-glucoside + UDP  (cytoplasm)
   Genes: WP_002883321.1

20. 2,7,4-trihydroxyisoflavanone hydro-lyase (daidzein-forming)
   2,7,4-Trihydroxyisoflavanone <-> Daidzein + H2O  (cytoplasm)
   Genes: WP_002894164.1

21. thiomorpholine-3-carboxylate:NADP+ 5,6-oxidoreductase
   NADP+ + Thiomorpholine 3-carboxylate <-> 3,4-Dehydrothiomorpholine-3-carboxylate + H+ + NADPH  (cytoplasm)
   Genes: KPNIH12_RS13805 or WP_002898812.1

22. thiomorpholine-3-carboxylate:NAD+ 5,6-oxidoreductase
   NAD+ + Thiomorpholine 3-carboxylate <-> 3,4-Dehydrothiomorpholine-3-carboxylate + H+ + NADH  (cytoplasm)
   Genes: KPNIH12_RS13805 or WP_002898812.1

23. violaxanthin-neoxanthin isomerase (epoxide-opening)
   Violaxanthin <-> Neoxanthin  (cytoplasm)
   Genes: KPNIH12_RS09630 or KPNIH12_RS19210 or KPNIH12_RS16190

24. violaxanthin-neoxanthin isomerase (epoxide-opening)
   9-cis-Neoxanthin <-> 9-cis-Violaxanthin  (cytoplasm)
   Genes: KPNIH12_RS16190 or KPNIH12_RS19210 or KPNIH12_RS09630